One subsystem of Lactobacillus oryzae JCM 18671 (Tjmoutinho/Lactobacillus), a genome-scale metabolic model of Secundilactobacillus oryzae JCM 18671: 9 reactions and 12 genes.
The model file names no subsystems; reactions are grouped by the subsystem or pathway that their identifiers have in BiGG, VMH, KEGG or MetaCyc, so a group may be only a fragment of its pathway.

- 2 Cytochrome c3+ + D-Lactate <=> Pyruvate + 2 H+ + 2 Cytochrome c2+ in the cytosol. (R)-Lactate:ferricytochrome-c 2-oxidoreductase (EC 1.1.2.4), encoded by 1291743_._3_._peg_._1307 or 1291743_._3_._peg_._372.
- O2 + Phosphate + Pyruvate + H+ => CO2 + H2O2 + Acetylphosphate in the cytosol. Pyruvate:oxygen 2-oxidoreductase (phosphorylating) (EC 1.2.3.3), encoded by 1291743_._3_._peg_._587.
- PPi + Acetate <=> Phosphate + Acetylphosphate in the cytosol. diphosphate:acetate phosphotransferase (EC 2.7.2.12), encoded by 1291743_._3_._peg_._312.
- H2O + ATP + Pyruvate => Phosphate + AMP + Phosphoenolpyruvate + 3 H+ in the cytosol. ATP:pyruvate,water phosphotransferase (EC 2.7.9.2), encoded by 1291743_._3_._peg_._1837.
- NAD + D-Lactate <=> NADH + Pyruvate + H+ in the cytosol. (R)-Lactate:NAD+ oxidoreductase (EC 1.1.1.28), encoded by (1291743_._3_._peg_._1307 or 1291743_._3_._peg_._372) or (1291743_._3_._peg_._1307 or 1291743_._3_._peg_._372).
- 2 Cytochrome c3+ + L-Lactate <=> Pyruvate + 2 H+ + 2 Cytochrome c2+ in the cytosol. (S)-Lactate:ferricytochrome-c 2-oxidoreductase (EC 1.1.2.3), encoded by 1291743_._3_._peg_._412 or 1291743_._3_._peg_._443 or 1291743_._3_._peg_._667 or 1291743_._3_._peg_._776.
- Oxaloacetate + H+ => CO2 + Pyruvate in the cytosol. oxaloacetate carboxy-lyase (pyruvate-forming) (EC 1.1.1.38, 1.1.1.40, 4.1.1.112), encoded by 1291743_._3_._peg_._981.
- NADP + L-Malate => NADPH + CO2 + Pyruvate in the cytosol. (S)-Malate:NADP+ oxidoreductase(oxaloacetate-decarboxylating) (EC 1.1.1.40), encoded by 1291743_._3_._peg_._671.
- L-Lactate <=> Formate + Acetaldehyde in the cytosol. (S)-lactate acetaldehyde-lyase (formate-forming) (EC 4.1.2.36), encoded by 1291743_._3_._peg_._1565.

Subsystem: Pyruvate metabolism